Glutamate metabolism in an organism or community that the file does not name
Subsystem of YT_bin_42_pep (JianfengLiu1/Biohydrogen_GEMs_iMeta), a genome-scale metabolic model of an organism or community that the file does not name. It holds 3 reactions and 4 genes.
The model file names no subsystems; reactions are grouped by the subsystem or pathway that their identifiers have in BiGG, VMH, KEGG or MetaCyc, so a group may be only a fragment of its pathway.

1. Glutaminase, EC 1.4.1.13, 1.4.7.1, 3.5.1.2, 3.5.1.38, 4.3.3.6, 6.3.4.2, 6.3.5.2, 6.3.5.4, 6.3.5.5
   L-Glutamine + H2O -> L-Glutamate + Ammonium  (cytosol)
   Genes: YT_bin_42_GM000153 or YT_bin_42_GM001165

2. Glutamate dehydrogenase  NAD, EC 1.4.1.2, 1.4.1.3, 1.4.1.4
   L-Glutamate + H2O + NAD+ <-> 2-Oxoglutarate + H+ + NADH + Ammonium  (cytosol)
   Genes: YT_bin_42_GM001445

3. UDP N acetylglucosamine diphosphorylase, EC 2.7.7.23
   N-Acetyl-D-glucosamine 1-phosphate + H+ + UTP <-> Diphosphate + UDP-N-acetyl-D-galactosamine  (cytosol)
   Genes: YT_bin_42_GM000967

Genes: YT_bin_42_GM001445, YT_bin_42_GM000153, YT_bin_42_GM001165, YT_bin_42_GM000967